Pentose and glucuronate interconversions in Homo sapiens
Subsystem of blankName (saracardoso/Metabolic_Models), a genome-scale metabolic model of Homo sapiens. It holds 15 reactions and 13 genes.

1. MAR04592, EC 1.1.1.21
   D-xylose + H+ + NADPH -> NADP+ + xylitol  (cytosol)
   Genes: AKR1B1 or AKR1B10 Closed in the default model.

2. MAR04591, EC 1.1.1.15
   NAD+ + xylitol -> H+ + L-xylulose + NADH  (cytosol)
   Genes: PECR or MECR
   Evidence: PMID 13373783 Closed in the default model.

3. MAR04590, EC 1.1.1.10
   H+ + L-xylulose + NADPH -> NADP+ + xylitol  (cytosol)
   Genes: DCXR
   Evidence: PMID 28341, 4397414, 6821187

4. MAR04593, EC 1.1.1.9
   NAD+ + xylitol -> D-xylulose + H+ + NADH  (cytosol)
   Genes: SORD

5. MAR08342
   H+ + L-xylulose + NADH <-> L-arabitol + NAD+  (cytosol)

6. MAR08353
   3-dehydro-L-gulonate + H+ <-> CO2 + L-xylulose  (cytosol)

7. MAR04595, EC 2.7.1.17
   ADP + D-xylulose-5-phosphate + H+ -> ATP + D-xylulose  (cytosol)
   Genes: XYLB Closed in the default model.

8. MAR08341, EC 1.1.1.21, 1.1.1.2
   H+ + L-arabinose + NADPH -> L-arabitol + NADP+  (cytosol)
   Genes: AKR7A2 or AKR1B1 or AKR1A1

9. MAR08344
   glucuronate + H+ + NADPH <-> L-gulonate + NADP+  (endoplasmic reticulum)
   Genes: AKR1A1

10. MAR08352
   3-dehydro-L-gulonate + H+ + NADH <-> L-gulonate + NAD+  (cytosol)
   Genes: CRYL1

11. MAR06537, EC 1.1.1.2
   glucuronate + H+ + NADPH <-> L-gulonate + NADP+  (cytosol)
   Genes: AKR1A1
   Evidence: PMID 1748675

12. MAR08726
   ATP + D-ribulose -> ADP + H+ + ribulose-5-phosphate  (cytosol)
   Genes: RBKS Closed in the default model.

13. MAR08727, EC 2.4.1.117
   H2O + UDP-glucuronate -> D-glucuronate 1-phosphate + 2 H+ + UMP  (cytosol)
   Genes: ALG5

14. MAR08728
   D-glucuronate 1-phosphate + H2O -> glucuronate + Pi  (cytosol)

15. MAR08729, EC 4.1.1.35
   H2O + UDP-glucuronate -> glucuronate + H+ + UDP  (cytosol)
   Genes: UXS1 Closed in the default model.

Genes: DCXR, PECR, MECR, AKR1B1, AKR1B10, SORD, XYLB, AKR7A2, AKR1A1, CRYL1, RBKS, ALG5, UXS1